Purine catabolism in Staphylococcus aureus M1556
Subsystem of AGORA2 Staphylococcus aureus M1556, a genome-scale metabolic model of Staphylococcus aureus M1556, version 2.01. It holds 10 reactions and 9 genes.

1. 5aizc decarboxylase (5AIZCDC), EC 4.1.1.21
   5-amino-1-(5-phospho-D-ribosyl)imidazole-4-carboxylate + H+ => 5-amino-1-(5-phospho-D-ribosyl)imidazole + CO2  (cytosol)
   Genes: (UEM_RS08755 and UEM_RS08760) or UEM_RS08760 or UEM_RS08755

2. adenosine hydrolase (ADNUC), EC 3.2.2.8
   Adenosine + H2O => Adenine + D-ribose  (cytosol)
   Genes: UEM_RS05020

3. Purine-Nucleoside Phosphorylase (Deoxyadenosine) (PUNP2), EC 2.4.2.1
   2-deoxyadenosine + phosphate <=> 2-Deoxy-D-ribose 1-phosphate + Adenine  (cytosol)
   Genes: UEM_RS04495 or UEM_RS14455

4. Purine-Nucleoside Phosphorylase (Deoxyguanosine) (PUNP4), EC 2.4.2.1, 2.4.2.4
   Deoxyguanosine + phosphate <=> 2-Deoxy-D-ribose 1-phosphate + Guanine  (cytosol)
   Genes: UEM_RS04495 or UEM_RS14455

5. Purine-Nucleoside Phosphorylase (Deoxyinosine) (PUNP6), EC 2.4.2.1, 2.4.2.4
   Deoxyinosine + phosphate <=> 2-Deoxy-D-ribose 1-phosphate + Hypoxanthine  (cytosol)
   Genes: UEM_RS14455 or UEM_RS04495

6. Purine-Nucleoside Phosphorylase (Inosine) (PUNP5), EC 2.4.2.1, 2.4.2.15
   Inosine + phosphate <=> Hypoxanthine + alpha-D-Ribose 1-phosphate  (cytosol)
   Genes: UEM_RS14455 or UEM_RS04495

7. Purine-Nucleoside Phosphorylase (Guanosine) (PUNP3), EC 2.4.2.1, 2.4.2.15
   Guanosine + phosphate <=> Guanine + alpha-D-Ribose 1-phosphate  (cytosol)
   Genes: UEM_RS14455 or UEM_RS04495

8. 5-Nucleotidase (IMP) (NTD11), EC 3.1.3.5, 3.1.3.99
   H2O + IMP => Inosine + phosphate  (cytosol)
   Genes: UEM_RS17400

9. xanthine phosphoribosyltransferase (XPPT), EC 2.4.2.22, 2.4.2.8
   5-Phospho-alpha-D-ribose 1-diphosphate + Xanthine => Diphosphate + Xanthosine 5-phosphate  (cytosol)
   Genes: 1158503.3.331.peg

10. Xanthine phosphoribosyltransferase, reversible (XPPTr), EC 2.4.2.22, 2.4.2.8
   Diphosphate + Xanthosine 5-phosphate <=> 5-Phospho-alpha-D-ribose 1-diphosphate + Xanthine  (cytosol)
   Genes: UEM_RS06195 or UEM_RS05705